Glycine, serine and threonine metabolism in Companilactobacillus crustorum
Subsystem of Lactobacillus crustorum strain LMG 23699 (Tjmoutinho/Lactobacillus), a genome-scale metabolic model of Companilactobacillus crustorum. It holds 12 reactions and 12 genes.
The model file names no subsystems; reactions are grouped by the subsystem or pathway that their identifiers have in BiGG, VMH, KEGG or MetaCyc, so a group may be only a fragment of its pathway.

- ATP + L-Aspartate <-> ADP + 4-Phospho-L-aspartate in the cytosol. ATP:L-aspartate 4-phosphotransferase (EC 2.7.2.4), encoded by 392416_._3_._peg_._1035.
- NADPH + H+ + 4-Phospho-L-aspartate -> NADP + Phosphate + L-Aspartate4-semialdehyde in the cytosol. L-Aspartate-4-semialdehyde:NADP+ oxidoreductase (phosphorylating) (EC 1.2.1.11), encoded by 392416_._3_._peg_._1027 or 392416_._3_._peg_._1027.
- ATP + Glycerate <-> ADP + H+ + 3-Phosphoglycerate in the cytosol. ATP:(R)-glycerate 3-phosphotransferase (EC 2.7.1.31), encoded by 392416_._3_._peg_._1051.
- L-Threonine -> NH3 + 2-Oxobutyrate in the cytosol. L-threonine ammonia-lyase (2-oxobutanoate-forming) (EC 4.3.1.19), encoded by 392416_._3_._peg_._45.
- NADP + Choline <-> NADPH + H+ + Betaine aldehyde in the cytosol. rxn12191 (EC 1.1.1.-, 1.1.1.1), encoded by 392416_._3_._peg_._1079 or 392416_._3_._peg_._544 or 392416_._3_._peg_._732.
- NAD + Choline <-> NADH + H+ + Betaine aldehyde in the cytosol. choline dehydrogenase (EC 1.1.1.1), encoded by 392416_._3_._peg_._1079 or 392416_._3_._peg_._544 or 392416_._3_._peg_._732.
- H2O + Cystathionine -> NH3 + L-Cysteine + 2-Oxobutyrate in the cytosol. L-cystathionine cysteine-lyase (deaminating; 2-oxobutanoate-forming) (EC 4.4.1.1), encoded by 392416_._3_._peg_._327.
- S-Adenosyl-homocysteine + H+ + Sarcosine -> S-Adenosyl-L-methionine + Glycine in the cytosol. S-Adenosyl-L-methionine:glycine N-methyltransferase (EC 2.1.1.156, 2.1.1.162, 2.1.1.20), no gene assigned.
- H2O + Glycine + 5-10-Methylenetetrahydrofolate <-> L-Serine + Tetrahydrofolate in the cytosol. 5,10-Methylenetetrahydrofolate:glycine hydroxymethyltransferase (EC 2.1.2.1), encoded by 392416_._3_._peg_._1618.
- L-Serine -> NH3 + Pyruvate in the cytosol. L-serine ammonia-lyase (EC 4.2.1.13, 4.3.1.17, 4.3.1.19), encoded by 392416_._3_._peg_._50 and 392416_._3_._peg_._51.
- Tetrahydrofolate + S-Aminomethyldihydrolipoylprotein -> NH3 + 5-10-Methylenetetrahydrofolate + Dihydrolipolprotein in the cytosol. S-aminomethyldihydrolipoylprotein:(6S)-tetrahydrofolate aminomethyltransferase (ammonia-forming) (EC 2.1.2.10), encoded by 392416_._3_._peg_._1527.
- Homocysteine + BET -> L-Methionine + Dimethylglycine in the cytosol. Trimethylaminoacetate:L-homosysteine S-methyltransferase (EC 2.1.1.5), no gene assigned.